Iron uptake and metabolism in Helicobacter pylori
Subsystem of Helicobacter_pylori (ecoevolab/modelajemetabolico2026), a genome-scale metabolic model of Helicobacter pylori. It holds 5 reactions and 3 genes.
The model file names no subsystems; reactions are grouped by the subsystem or pathway that their identifiers have in BiGG, VMH, KEGG or MetaCyc, so a group may be only a fragment of its pathway.

1. Carboxymycobactin Fe loading reaction  spontaneous (CMCBTFexs)
   Carboxymycobactin T (R=8 carbon, final carbon is carboxyl group) + Iron (Fe3+) → Iron(III) chelated carboxymycobactin T (R=8 carbon, final carbon is carboxyl group)  (extracellular space)
   Genes: none (spontaneous)

2. Ferrypioverdine  Pputida specific  Ton dependent transport (FE3PYOVD2tonex)
   Ferrypyoverdine P putida KT2440 specific [extracellular space] + H+ [periplasm] → Ferrypyoverdine P putida KT2440 specific [periplasm] + H+ [cytosol]
   Genes: exbB [WP_000659259_1] and OW489_RS07360 [WP_001105106_1]

3. Ferrypyoverdine  dissociation reduction  Pputida specific (FE3PYOVDDR2)
   2 Ferrypyoverdine P putida KT2440 specific + Reduced pyrroloquinoline-quinone ⇌ 2 Fe2+ + 2 H+ + Pyrroloquinoline-quinone + 2 Pyoverdine P putida specific  (periplasm)

4. Pyoverdine export system (PYOVD2tex)
   ATP [cytosol] + H2O [cytosol] + Pyoverdine P putida specific [periplasm] → ADP [cytosol] + H+ [cytosol] + Phosphate [cytosol] + Pyoverdine P putida specific [extracellular space]
   Genes: OW489_RS01375 [WP_120857794_1]

5. Ferripyoverdine complex formation  P putida KT2440 specific (FE3PYOVDL2)
   Iron (Fe3+) + Pyoverdine P putida specific ⇌ Ferrypyoverdine P putida KT2440 specific  (extracellular space)
   Genes: none (spontaneous)